1896989.0 (lanl/friendlyNets): Exchange and demand reactions
Organism: Clostridium sp. CAG:354_28_25
71 reactions.

Boundary reactions, extracellular space, both ways: Pb; Salicin; Cd2+; GLUM; D-Fructose; Cu2+; D-Mannitol; Maltose; Phosphate; Sucrose; Dulcose; N-Acetyl-D-glucosamine; Ursin; Sorbitol; D-Mannose; H+; Fe2+; Co2+; Hg2+; D-Glucose; TRHL; Mg; K+; H2O; fe3; CO2.
Boundary reactions, cytosol, leaves the system: Biomass; glycogen(n-1); S-Adenosyl-4-methylthio-2-oxobutanoate.
Boundary reactions, extracellular space, enters the system: Xanthosine; L-Lysine; Gly-Gln; NADP; Thiamin; Mn2+; gly-pro-L; Spermidine; Folate; Riboflavin; Chorismate; L-Tryptophan; Gly-Met; Adenosine; GSH; meso-2,6-Diaminopimelate; TTP; Zn2+; Ca2+; Putrescine; Ala-Leu; Ala-His; BET; GTP; 8-Amino-7-oxononanoate; Heme; Uridine; L-Tyrosine; Dephospho-CoA; Cl-; Succinate; L-Isoleucine; Deoxycytidine; L-Valine; Deoxyguanosine; L-Arginine; S-Adenosyl-L-methionine; L-Phenylalanine; 4-Hydroxybenzoate; 1,2-Diacyl-sn-glycerol dioctadecanoyl; Ala-Ala.
Boundary reactions, extracellular space, leaves the system: 7-8-Diaminononanoate.